Cholesterol metabolism in Proteus penneri ATCC 35198
Subsystem of Proteus mirabilis ATCC 35198 (AlGepe/BioDataAnalysis), a genome-scale metabolic model of Proteus penneri ATCC 35198. It holds 4 reactions and 4 genes.

reaction | equation | compartment | EC | gene rule | PMID
dimethylallyltranstransferase | Dimethylallyl diphosphate + Isopentenyl diphosphate => Diphosphate + Geranyl diphosphate | cytosol | 2.5.1.1 | unknown gene and g.1703.peg.1359 and g.1703.peg.1412 and g.1703.peg.1359 | -
geranyltranstransferase | Isopentenyl diphosphate + Geranyl diphosphate => Diphosphate + Farnesyl diphosphate | cytosol | 2.5.1.10 | (g.1703.peg.1359 and g.1703.peg.1412 and g.1703.peg.1359 and unknown gene) or g.1703.peg.1359 | -
farnesyltranstransferase | Isopentenyl diphosphate + Farnesyl diphosphate => Diphosphate + 2-trans,6-trans,10-trans-geranylgeranyl diphosphate(3-) | cytosol | 2.5.1.29 | g.1703.peg.1412 | -
farnesyltranstransferase (trans,trans,cis-geranylgeranyl diphosphate-generating) | Isopentenyl diphosphate + Farnesyl diphosphate => Diphosphate + trans,trans,cis-Geranylgeranyl diphosphate | cytosol | 6.3.2.17 | g.1703.peg.2527 or g.1703.peg.2682 | -

Genes: g.1703.peg.1359, g.1703.peg.1412, g.1703.peg.2527, g.1703.peg.2682